One subsystem of SRR9275277.asm1 (Gibbons-Lab/2021_microbiome_course_data), a genome-scale metabolic model of an organism or community that the file does not name: 25 reactions and 8 genes.
The model file names no subsystems; reactions are grouped by the subsystem or pathway that their identifiers have in BiGG, VMH, KEGG or MetaCyc, so a group may be only a fragment of its pathway.

reaction | equation | compartment | EC | gene rule | PMID
2 5 diketo D gluconate transport via diffusion  extracellular to periplasm | 2,5-diketo-D-gluconate [extracellular space] <-> 2,5-diketo-D-gluconate [periplasm] | several | - | - | -
Ampicilin transport  extracellular | Ampicillin [extracellular space] <-> Ampicillin [periplasm] | several | - | - | -
L Carnosine transport via diffusion  extracellular to periplasm | L-Carnosine [extracellular space] <-> L-Carnosine [periplasm] | several | - | - | -
Chloramphenicol transport via TolC system | Chloramphenicol [periplasm] + H+ [periplasm] -> Chloramphenicol [extracellular space] + H+ [cytosol] | several | - | k141_26_111 or (k141_31_144 and k141_69_144) or (k141_31_145 and k141_66_22 and k141_69_144) | -
Co transport via diffusion (extracellular to periplasm) | Carbon monoxide [extracellular space] <-> Carbon monoxide [periplasm] | several | - | none (spontaneous) | -
Doxorubicin transport via TolC system | Doxorubicin [periplasm] + H+ [periplasm] -> Doxorubicin [extracellular space] + H+ [cytosol] | several | - | k141_31_144 and k141_69_144 | -
Ferric-dicitrate transport via ton system (extracellular) | Fe(III)dicitrate [extracellular space] + H+ [periplasm] -> Fe(III)dicitrate [periplasm] + H+ [cytosol] | several | - | k141_23_17 | -
Fe-enterobactin transport via ton system (extracellular) | Fe-enterobactin [extracellular space] + H+ [periplasm] -> Fe-enterobactin [periplasm] + H+ [cytosol] | several | - | k141_16_241 | -
Fusidic acid transport via TolC system | Fusidic acid [periplasm] + H+ [periplasm] -> Fusidic acid [extracellular space] + H+ [cytosol] | several | - | k141_31_144 and k141_69_144 | -
Maltohexaose transport via diffusion (extracellular to periplasm) irreversible | Maltohexaose [extracellular space] -> Maltohexaose [periplasm] | several | - | - | -
1-O-methyl-Beta-D-glucuronate via diffusion (extracellular) | 1-O-methyl-Beta-D-glucuronate [extracellular space] <-> 1-O-methyl-Beta-D-glucuronate [periplasm] | several | - | - | -
M xylene  outer membrane porin transport | M-Xylene [extracellular space] <-> M-Xylene [periplasm] | several | - | - | -
Nitrogen exchange, diffusion (extra-organism to periplasm) | Nitrogen [extracellular space] <-> Nitrogen [periplasm] | several | - | - | -
Phenylethanol transport difusion | Phenylethyl alcohol [extracellular space] <-> Phenylethyl alcohol [periplasm] | several | - | - | -
Pentanoate transport via diffusion (extracellular to periplasm) | Pentanoate [extracellular space] <-> Pentanoate [periplasm] | several | - | - | -
P xylene  outer membrane porin transport | P-methyltoluene [extracellular space] <-> P-methyltoluene [periplasm] | several | - | - | -
R 3 Hydroxy acid transport diffusion C50  extracellular to periplasm | 3 Hydroxypentanoic acid [periplasm] <-> 3 Hydroxypentanoic acid [extracellular space] | several | - | - | -
Salmochelin S4 Fe III transport via ton system extracellular | H+ [periplasm] + Salmochelin-S4-Fe-III [extracellular space] -> H+ [cytosol] + Salmochelin-S4-Fe-III [periplasm] | several | - | k141_23_17 or k141_26_70 | -
Trinitrotoluene transport via diffusion  extracellular to periplasm  irreversible | 2 4 6 Trinitrotoluene [extracellular space] -> 2 4 6 Trinitrotoluene [periplasm] | several | - | - | -
Toluene  outer membrane porin transport | Toluene [extracellular space] <-> Toluene [periplasm] | several | - | - | -
Tetracycline transport via TolC system | H+ [periplasm] + Tetracycline [periplasm] -> H+ [cytosol] + Tetracycline [extracellular space] | several | - | k141_26_111 or (k141_31_144 and k141_69_144) or (k141_31_145 and k141_66_22 and k141_69_144) | -
Novobiocin transport via diffusion (extracellular to periplasm) | Novobiocin [extracellular space] <-> Novobiocin [periplasm] | several | - | none (spontaneous) | -
Novobiocin transport via TolC system | H+ [periplasm] + Novobiocin [periplasm] -> H+ [cytosol] + Novobiocin [extracellular space] | several | - | k141_31_144 and k141_69_144 | -
Protoheme transport irreversible out via diffusion (periplasm to extracellular) | Protoheme [periplasm] -> Protoheme [extracellular space] | several | - | - | -
Heme ton dependend transport system  extracellular to periplasm | H+ [periplasm] + Protoheme [extracellular space] -> H+ [cytosol] + Protoheme [periplasm] | several | - | k141_16_241 | -

Subsystem: Transport, Outer Membrane